One subsystem of 2130.41 (emmamglass/Bacterial_Pathogens_GENRE_Database), a genome-scale metabolic model of Ureaplasma urealyticum: 45 reactions.
The model file names no subsystems; reactions are grouped by the subsystem or pathway that their identifiers have in BiGG, VMH, KEGG or MetaCyc, so a group may be only a fragment of its pathway.

1. L-Valine Transport In Via Sodium Symport
   L-Valine [extracellular] + Na+ [extracellular] ⇌ Na+ [cytosol] + L-Valine [cytosol]

2. Trans-Rxnbwi-115362.Ce.Maizeexp.Val_Val
   L-Valine [extracellular] ⇌ L-Valine [cytosol]

3. fatty acid peroxisomal transport
   hexacosanoate [extracellular] ⇌ hexacosanoate [cytosol]

4. calcium transport in/out via proton antiporter, EC 2.A.19.-.-
   Ca2+ [extracellular] + H+ [extracellular] ⇌ Ca2+ [cytosol] + H+ [cytosol]

5. Adp/Atp Transporter, Glyxoxysome
   3 H+ [extracellular] ⇌ ATP [cytosol] + ADP [cytosol] + 3 H+ [cytosol]

6. Mitochondrial thiamine pyrophosphate carrier 1
   TPP [extracellular] ⇌ TPP [cytosol]

7. Transport of dethiobiotin, mitochondrial
   Dethiobiotin [extracellular] ⇌ Dethiobiotin [cytosol]

8. ATP-dependent permease AUS1
   Episterol [extracellular] ⇌ Episterol [cytosol]

9. LalaDgluMdap (tripeptide) transport via diffusion (extracellular to periplasm)
   L-alanine-D-glutamate-meso-2,6-diaminoheptanedioate [extracellular] ⇌ L-alanine-D-glutamate-meso-2,6-diaminoheptanedioate [cytosol]

10. tripeptide (LalaDgluMdap) transport via ABC system (periplasm)
   H2O [extracellular] + L-alanine-D-glutamate-meso-2,6-diaminoheptanedioate [extracellular] + ATP [cytosol] ⇌ L-alanine-D-glutamate-meso-2,6-diaminoheptanedioate [cytosol] + ADP [cytosol] + Phosphate [cytosol] + H+ [cytosol]

11. magnesium (Mg+2) transport in/out via proton antiport (periplasm)
   Mg [extracellular] + 2 H+ [extracellular] ⇌ 2 H+ [cytosol] + Mg [cytosol]

12. Sulfite Reductase (methylmenaquinone)
   3 methymenaquinol 7 [extracellular] + Sulfite [extracellular] ⇌ 3 methylmenaquinone 7 [cytosol] + 3 H2O [cytosol] + H2S [cytosol]

13. Co(III) Reductase: S. oneidensis
   methymenaquinol 7 [extracellular] + 2 Co3+ [extracellular] ⇌ 2 H+ [cytosol] + 2 Co2+ [cytosol] + methylmenaquinone 7 [cytosol]

14. cobalt (Co+2) transport out via proton antiport (periplasm)
   H+ [extracellular] + Co2+ [extracellular] ⇌ H+ [cytosol] + Co2+ [cytosol]

15. glycerophoglycerol transport via diffusion (extracellular to periplasm)
   Glycerophosphoglycerol [extracellular] ⇌ Glycerophosphoglycerol [cytosol]

16. 3-Methyl-2-oxopentanoate transport, diffusion, mitochondrial
   3MOP [extracellular] ⇌ 3MOP [cytosol]

17. carboxymycobactin-Fe3-loading
   carboxymycobactin-T--R8-carbon--final-carbon-is-carboxyl-group [extracellular] + fe3 [extracellular] ⇌ iron-III--chelated-carboxymycobactin-T--R8-carbon--final-carbon-is-carboxyl-group [cytosol]

18. manganese transport in via proton symport, EC 2.A.55.-.-
   Mn2+ [extracellular] + H+ [extracellular] ⇌ Mn2+ [cytosol] + H+ [cytosol]

19. Intracellular_FADH2_transport
   FADH2 [extracellular] ⇌ FADH2 [cytosol]

20. 5-Methyltetrahydrofolate mitochondrial transport via diffusion
   5-Methyltetrahydrofolate [extracellular] ⇌ 5-Methyltetrahydrofolate [cytosol]

21. Squalene-2,3-epoxide endoplamic reticular transport
   Squalene 2,3-oxide [extracellular] ⇌ Squalene 2,3-oxide [cytosol]

22. transport of (r)-3-hydroxybutanoate [extraorganism-cytosol](passive)
   (R)-3-Hydroxybutanoate [extracellular] ⇌ (R)-3-Hydroxybutanoate [cytosol]

23. 3-methyl-2-oxobutanoate transport, diffusion, mitochondrial
   3-Methyl-2-oxobutanoate [extracellular] ⇌ 3-Methyl-2-oxobutanoate [cytosol]

24. Transport of oxidized glutathione
   Oxidized glutathione [extracellular] ⇌ Oxidized glutathione [cytosol]

25. Cotransport of L-leucine and H+
   2 H+ [extracellular] + 2 L-Leucine [extracellular] ⇌ 2 H+ [cytosol] + 2 L-Leucine [cytosol]

26. Cotransport of L-histidine and H+
   2 H+ [extracellular] + 2 L-Histidine [extracellular] ⇌ 2 H+ [cytosol] + 2 L-Histidine [cytosol]

27. Trans-Rxnbwi-115637.Ce.Maizeexp.Ile_Ile
   H+ [extracellular] + L-Isoleucine [extracellular] ⇌ H+ [cytosol] + L-Isoleucine [cytosol]

28. Cotransport of L-phenylalanine and H+
   2 L-Phenylalanine [extracellular] + 2 H+ [extracellular] ⇌ 2 L-Phenylalanine [cytosol] + 2 H+ [cytosol]

29. Cotransport of L-cysteine and H+
   2 H+ [extracellular] + 2 L-Cysteine [extracellular] ⇌ 2 H+ [cytosol] + 2 L-Cysteine [cytosol]

30. D-glucose transport via PEP:Pyr PTS (periplasm)
   D-Glucose [extracellular] + Phosphoenolpyruvate [cytosol] → Pyruvate [cytosol] + D-glucose-6-phosphate [cytosol]

31. Trans-Rxnbwi-115637.Ce.Maizeexp.Tyr_Tyr, EC 2.A.3.1.-
   L-Tyrosine [extracellular] + H+ [extracellular] ⇌ H+ [cytosol] + L-Tyrosine [cytosol]

32. Chloride/Proton Antiport
   2 Cl- [extracellular] + H+ [extracellular] ⇌ H+ [cytosol] + 2 Cl- [cytosol]

33. Ferric Iron Updtake (Oxidizing), Plasma Membrane
   O2 [extracellular] + 4 H+ [extracellular] + 4 Fe2+ [extracellular] ⇌ 2 H2O [cytosol] + 4 fe3 [cytosol]

34. Cotransport of L-alanine and H+
   2 L-Alanine [extracellular] + 2 H+ [extracellular] ⇌ 2 L-Alanine [cytosol] + 2 H+ [cytosol]

35. -
   L-Glutamate [extracellular] + L-Proline [extracellular] ⇌ L-Glutamate [cytosol] + L-Proline [cytosol]

36. Trans-Rxnavi-26568.Ce
   O2 [extracellular] ⇌ O2 [cytosol]

37. L-asparate transport via proton symport (3 H)
   L-Aspartate [extracellular] + 3 H+ [extracellular] ⇌ L-Aspartate [cytosol] + 3 H+ [cytosol]

38. Cotransport of L-methionine and H+
   2 L-Methionine [extracellular] + 2 H+ [extracellular] ⇌ 2 L-Methionine [cytosol] + 2 H+ [cytosol]

39. Trans-Rxnbwi-115637.Ce.Maizeexp.Trp_Trp, EC 2.A.3.1.-
   L-Tryptophan [extracellular] + H+ [extracellular] ⇌ L-Tryptophan [cytosol] + H+ [cytosol]

40. Trans-Rxnbwi-115637.Ce.Maizeexp.Thr_Thr
   H+ [extracellular] + L-Threonine [extracellular] ⇌ H+ [cytosol] + L-Threonine [cytosol]

41. Cotransport of L-serine and H+
   2 L-Serine [extracellular] + 2 H+ [extracellular] ⇌ 2 L-Serine [cytosol] + 2 H+ [cytosol]

42. sodium independent glutamine/arginine exchange
   L-Arginine [extracellular] + L-Glutamine [extracellular] ⇌ L-Arginine [cytosol] + L-Glutamine [cytosol]

43. Trans-Rxnbwi-115637.Ce.Maizeexp.Asn_Asn
   H+ [extracellular] + L-Asparagine [extracellular] ⇌ H+ [cytosol] + L-Asparagine [cytosol]

44. L-Lysine Transport Out Via Proton Antiport Reversible
   L-Lysine [extracellular] + H+ [extracellular] ⇌ L-Lysine [cytosol] + H+ [cytosol]

45. Cotransport of L-glycine and H+
   2 Glycine [extracellular] + 2 H+ [extracellular] ⇌ 2 Glycine [cytosol] + 2 H+ [cytosol]

Subsystem: Transport